One subsystem of Path2Models BMID000000140807, a genome-scale metabolic model of Staphylococcus aureus (strain N315): 10 reactions and 7 genes.
The model assigns no subsystems; reactions are grouped by the KEGG pathway of their KEGG reaction, so a group may be only a fragment of its pathway. Arrows are two-way because the pipeline did not curate directions.

reaction | equation | compartment | EC | gene rule | PMID
Nicotinate D-ribonucleoside:orthophosphate ribosyltransferase | H(+) + nicotinate + alpha-D-ribose 1-phosphate(2-) ⇌ beta-D-ribosylnicotinate + phosphate | intracellular | 2.4.2.1 | SA0131 or SA1940 | -
Nicotinate D-ribonucleotide:diphosphate phosphoribosyltransferase | H(+) + nicotinate + 5-phosphoribosyl diphosphate ⇌ diphosphate(3-) + nicotinate beta-D-ribonucleotide | intracellular | 2.4.2.11 | SA1729 | -
ATP:nicotinamide-nucleotide adenylyltransferase | H(+) + nicotinate beta-D-ribonucleotide + ATP ⇌ diphosphate(3-) + deamido-NAD(2-) | intracellular | 2.7.7.1, 2.7.7.18 | SA1422 | -
deamido-NAD+:ammonia ligase (AMP-forming) | H(+) + diphosphate(3-) + AMP + NAD(+) ⇌ NH4(+) + ATP + deamido-NAD(2-) | intracellular | 6.3.1.5, 6.3.5.1 | SA1728 | -
Deamido-NAD+:L-glutamine amido-ligase (AMP-forming) | H2O + ATP + deamido-NAD(2-) + L-glutamine zwitterion ⇌ H(+) + diphosphate(3-) + AMP + NAD(+) + L-glutamate | intracellular | 6.3.1.5, 6.3.5.1 | SA1728 | -
ATP:nicotinamide-nucleotide adenylyltransferase | H(+) + ATP + beta-nicotinamide D-ribonucleotide ⇌ diphosphate(3-) + NAD(+) | intracellular | 2.7.7.1, 2.7.7.18 | SA1422 | -
ATP:NAD+ 2'-phosphotransferase | H(+) + NADP(+) + ADP ⇌ ATP + NAD(+) | intracellular | 2.7.1.23 | SA0865 | -
NADPH:NAD+ oxidoreductase | NADPH + NAD(+) ⇌ NADH(2-) + NADP(+) | intracellular | 1.6.1.1, 1.6.1.2 | SA0865 | -
N-ribosylnicotinamide ribohydrolase | H(+) + nicotinamide + beta-D-ribose ⇌ beta-nicotinamide D-riboside + H2O | intracellular | 3.2.2.1, 3.2.2.3 | SA2078 | -
N-Ribosylnicotinamide:orthophosphate ribosyltransferase | H(+) + nicotinamide + alpha-D-ribose 1-phosphate(2-) ⇌ beta-nicotinamide D-riboside + phosphate | intracellular | 2.4.2.1 | SA0131 or SA1940 | -

Subsystem: Nicotinate and nicotinamide metabolism